Purine metabolism in Candida albicans
Subsystem of candida_albicans (mohammadmirhakkak/Candida-albicans-microbiome-interaction), a genome-scale metabolic model of Candida albicans. It holds 7 reactions and 5 genes.
The model file names no subsystems; reactions are grouped by the subsystem or pathway that their identifiers have in BiGG, VMH, KEGG or MetaCyc, so a group may be only a fragment of its pathway.

1. Adenosine-tetraphosphate phosphohydrolase
   H2O + Adenosine 5'-tetraphosphate <-> ATP + phosphate  (cytosol)

2. 2'-Deoxyinosine-5'-triphosphate pyrophosphohydrolase
   H2O + dITP -> diphosphate + dIMP  (cytosol)
   Genes: CAALFM_C106800WA

3. 1-(5'-Phosphoribosyl)-5-amino-4-imidazolecarboxamide:pyrophosphate phosphoribosyltransferase
   5-phospho-alpha-D-ribose 1-diphosphate + 5-Amino-4-imidazolecarboxyamide -> diphosphate + 5-amino-1-(5-phospho-D-ribosyl)imidazole-4-carboxamide  (cytosol)
   Genes: APT1 [CAALFM_C201430WA]

4. APS:ATP adenylyltransferase
   ATP + 5'-adenylyl sulfate <-> sulfate + P(1),P(4)-bis(5'-adenosyl) tetraphosphate  (cytosol)
   Genes: APA2 [CAALFM_C603410CA]

5. XTP pyrophosphohydrolase
   H2O + XTP -> diphosphate + Xanthosine 5'-phosphate  (cytosol)
   Genes: CAALFM_C106800WA

6. Xanthosine-5'-phosphate:ammonia ligase (AMP-forming)
   ATP + Xanthosine 5'-phosphate + NH3 -> diphosphate + AMP + GMP  (cytosol)
   Genes: GUA1 [CAALFM_C109490CA]

7. P1,P3-bis(5'-adenosyl)-triphosphate adenylohydrolase
   H2O + 5',5'''-diadenosine triphosphate <-> ADP + AMP  (cytosol)
   Genes: HNT2 [CAALFM_C306340WA]